One subsystem of ECOR71_model (tsuruubi/ECORMA), a genome-scale metabolic model of an organism or community that the file does not name: 5 reactions and 5 genes.
The model file names no subsystems; reactions are grouped by the subsystem or pathway that their identifiers have in BiGG, VMH, KEGG or MetaCyc, so a group may be only a fragment of its pathway.

- Dehydroglycine + H2O + H+ => Glyoxylate + Ammonium in the cytosol. Dehydroglycine Hydratase, spontaneous (no gene).
- 2 Glyoxylate + H+ => 2-Hydroxy-3-oxopropanoate + CO2 in the cytosol. Glyoxalate carboligase (EC 4.1.1.47), encoded by ECOR71_cds_2396.
- Glyoxylate + H+ + NADH => Glycolate + NAD+ in the cytosol. Glycolate dehydrogenase (NAD) (EC 1.1.1.26, 1.1.1.29, 1.1.1.79), encoded by ECOR71_cds_3498 or ECOR71_cds_4640.
- Glyoxylate + H+ + NADPH => Glycolate + NADP+ in the cytosol. Glycolate dehydrogenase (NADP) (EC 1.1.1.79), encoded by ECOR71_cds_3498 or ECOR71_cds_4640.
- ATP + (R)-Glycerate => 3-Phospho-D-glycerate + ADP + H+ in the cytosol. Glycerate kinase (EC 2.7.1.31), encoded by ECOR71_cds_2402 or ECOR71_cds_2839.

Subsystem: Glyoxylate Metabolism